AGORA2 Staphylococcus epidermidis VCU045: Galactose metabolism
Organism: Staphylococcus epidermidis VCU045
5 reactions and 9 genes.

1. 2-dehydro-3-deoxy-6-phosphogalactonate aldolase, EC 4.1.2.21
   2-Dehydro-3-deoxy-D-galactonate 6-phosphate ⇌ Glyceraldehyde 3-phosphate + Pyruvate  (cytosol)
   Genes: SEVCU045_RS10050 or folB or WP_002456801.1
   MetaNetX MNXR55208

2. Tagatose-bisphosphate aldolase, EC 4.1.2.40
   D-Tagatose 1,6-biphosphate ⇌ Dihydroxyacetone phosphate + Glyceraldehyde 3-phosphate  (cytosol)
   Genes: SEVCU045_RS08605
   MetaNetX MNXR51075

3. galactose-6-phosphate isomerase, EC 5.3.1.26
   6-Phospho-D-galactose ⇌ D-Tagatose 6-phosphate  (cytosol)
   Genes: SEVCU045_RS08590 or SEVCU045_RS08595
   MetaNetX MNXR55526

4. UTP-Glucose-1-Phosphate Uridylyltransferase, EC 2.7.7.9
   D-Glucose 1-phosphate + H+ + UTP ⇌ Diphosphate + UDPglucose  (cytosol)
   Genes: SEVCU045_RS02380 or WP_002456674.1
   MetaNetX MNXR69105

5. UDPglucose 4-Epimerase, EC 5.1.3.2
   UDPglucose ⇌ UDP-D-galactose(2-)  (cytosol)
   Genes: EQW00_RS11050
   KEGG R00291; MetaNetX MNXR105057

Genes: SEVCU045_RS10050, folB, WP_002456801.1, SEVCU045_RS08590, SEVCU045_RS08595, SEVCU045_RS02380, WP_002456674.1, SEVCU045_RS08605, EQW00_RS11050